Fatty acid elongation in Dethiosulfovibrio peptidovorans DSM 11002
Subsystem of Dethiosulfovibrio_0 (cgj-tang/MAMBO_MCMC_run), a genome-scale metabolic model of Dethiosulfovibrio peptidovorans DSM 11002. It holds 11 reactions and 2 genes.
The model file names no subsystems; reactions are grouped by the subsystem or pathway that their identifiers have in BiGG, VMH, KEGG or MetaCyc, so a group may be only a fragment of its pathway.

1. Hexanoyl-CoA:acetyl-CoA C-acyltransferase (rxn03248_c0), EC 2.3.1.16
   Acetyl-CoA + Hexanoyl-CoA <=> CoA + 3-Oxooctanoyl-CoA  (cytosol_0)
   Genes: fig|469381.5.peg.1103

2. (S)-Hydroxydecanoyl-CoA hydro-lyase (rxn03245_c0), EC 4.2.1.17, 4.2.1.74
   (S)-Hydroxydecanoyl-CoA <=> H2O + (2E)-Decenoyl-CoA  (cytosol_0)
   Genes: fig|469381.5.peg.1850

3. (S)-3-Hydroxydodecanoyl-CoA hydro-lyase (rxn02911_c0), EC 4.2.1.17, 4.2.1.74
   (S)-3-Hydroxydodecanoyl-CoA <=> H2O + (2E)-Dodecenoyl-CoA  (cytosol_0)
   Genes: fig|469381.5.peg.1850

4. (S)-3-Hydroxyhexadecanoyl-CoA hydro-lyase (rxn03240_c0), EC 4.2.1.17, 4.2.1.74
   (S)-3-Hydroxyhexadecanoyl-CoA <=> H2O + (2E)-Hexadecenoyl-CoA  (cytosol_0)
   Genes: fig|469381.5.peg.1850

5. Octanoyl-CoA:acetyl-CoA C-acyltransferase (rxn02680_c0), EC 2.3.1.16
   Acetyl-CoA + Octanoyl-CoA <=> CoA + 3-Oxodecanoyl-CoA  (cytosol_0)
   Genes: fig|469381.5.peg.1103

6. myristoyl-CoA:acetylCoA C-myristoyltransferase (rxn02804_c0), EC 2.3.1.155, 2.3.1.16
   Acetyl-CoA + Myristoyl-CoA <=> CoA + 3-Oxopalmitoyl-CoA  (cytosol_0)
   Genes: fig|469381.5.peg.1103

7. (S)-Hydroxyoctanoyl-CoA hydro-lyase (rxn03247_c0), EC 4.2.1.17, 4.2.1.74
   (S)-Hydroxyoctanoyl-CoA <=> H2O + (2E)-Octenoyl-CoA  (cytosol_0)
   Genes: fig|469381.5.peg.1850

8. Decanoyl-CoA:acetyl-CoA C-acyltransferase (rxn03243_c0), EC 2.3.1.16
   Acetyl-CoA + Decanoyl-CoA <=> CoA + 3-Oxododecanoyl-CoA  (cytosol_0)
   Genes: fig|469381.5.peg.1103

9. butanoyl CoA acetyl CoA C butanoyltransferase (rxn00874_c0), EC 2.3.1.16, 2.3.1.9
   Acetyl-CoA + Butyryl-CoA <=> CoA + 3-Oxohexanoyl-CoA  (cytosol_0)
   Genes: (fig|469381.5.peg.1103) or (fig|469381.5.peg.1103)

10. (S)-3-Hydroxytetradecanoyl-CoA hydro-lyase (rxn03241_c0), EC 4.2.1.17, 4.2.1.74
   (S)-3-Hydroxytetradecanoyl-CoA <=> H2O + (2E)-Tetradecenoyl-CoA  (cytosol_0)
   Genes: fig|469381.5.peg.1850

11. Lauroyl-CoA:acetyl-CoA C-acyltransferase (rxn06510_c0), EC 2.3.1.16
   Acetyl-CoA + Lauroyl-CoA <=> CoA + 3-Oxotetradecanoyl-CoA  (cytosol_0)
   Genes: fig|469381.5.peg.1103

Genes: fig|469381.5.peg.1103, fig|469381.5.peg.1850